Aminosugar metabolism in Escherichia coli MP021017 2
Subsystem of AGORA2 Escherichia coli MP021017 2, a genome-scale metabolic model of Escherichia coli MP021017 2, version 2.01. It holds 17 reactions and 31 genes.

1. N-Acetylneuraminate lyase (ACNML), EC 4.1.3.3
   N-acetylneuraminate → N-acetyl-D-mannosamine + Pyruvate  (cytosol)
   Genes: (WP_000224714.1 or ECMP0210172_RS19480) or (ECMP0210172_RS19480 or WP_000224714.1)
   Rhea 23299; KEGG R01811; MetaNetX MNXR95296

2. N-Acetyl-D-Mannosamine Kinase (AMANK), EC 2.7.1.60
   N-acetyl-D-mannosamine + ATP → N-acetyl-D-mannosamine 6-phosphate(2-) + ADP + H+  (cytosol)
   Genes: WP_000209017.1 or ECMP0210172_RS19465
   Rhea 25256; KEGG R02705; MetaNetX MNXR95805

3. N-acetylmannosamine 6-phosphate epimerase (AMANAPEr), EC 5.1.3.9
   N-acetyl-D-mannosamine 6-phosphate(2-) ⇌ N-acetyl-D-glucosamine 6-phosphate(2-)  (cytosol)
   Genes: ECMP0210172_RS19470
   MetaNetX MNXR81674

4. Phosphoacetylglucosamine Mutase (ACGAMPM), EC 5.4.2.3
   N-acetyl-D-glucosamine 6-phosphate(2-) ⇌ N-Acetyl-D-glucosamine 1-phosphate  (cytosol)
   Genes: WP_001412351.1 or ECMP0210172_RS01360 or WP_000090615.1
   MetaNetX MNXR95250

5. UDP-N-Acetylglucosamine Diphosphorylase (UAGDP), EC 2.7.7.23
   N-Acetyl-D-glucosamine 1-phosphate + H+ + UTP → Diphosphate + UDP-N-acetyl-alpha-D-glucosamine(2-)  (cytosol)
   Genes: 1116058.3.4465_5_4.peg
   MetaNetX MNXR105033

6. UDP-N-acetylglucosamine 2-epimerase (UAG2E), EC 5.1.3.14
   UDP-N-acetyl-alpha-D-glucosamine(2-) ⇌ UDP-N-acetyl-D-mannosamine  (cytosol)
   Genes: ECMP0210172_RS22615 or WP_001411839.1
   MetaNetX MNXR55976

7. UDP-N-acetyl-D-mannosamine oxidoreductase (UACMAMO), EC 1.1.1.336
   H2O + 2 NAD+ + UDP-N-acetyl-D-mannosamine → 3 H+ + 2 NADH + UDP-N-acetyl-D-mannosaminouronate  (cytosol)
   Genes: ECMP0210172_RS22620 or WP_000006625.1
   MetaNetX MNXR55975

8. UDP-N-acetyl-D-glucosamine 2-epimerase (Hydrolysis) (UAG2EMA), EC 3.2.1.183, 5.1.3.14, 5.1.3.7
   H2O + UDP-N-acetyl-alpha-D-glucosamine(2-) ⇌ N-acetyl-D-mannosamine + H+ + UDP  (cytosol)
   Genes: WP_001411839.1 or ECMP0210172_RS22615
   KEGG R00414; MetaNetX MNXR105025

9. N-Acetyl-D-mannosamine 6-phosphate hydrolase (AMAPH)
   N-acetyl-D-mannosamine + phosphate ⇌ N-acetyl-D-mannosamine 6-phosphate(2-) + H2O  (cytosol)
   Genes: WP_001301338.1

10. UDP-N-Acetylglucosamine 4-Epimerase (UAG4E), EC 5.1.3.7
   UDP-N-acetyl-alpha-D-glucosamine(2-) ⇌ UDP-N-acetyl-D-galactosamine(2-)  (cytosol)
   Genes: ECMP0210172_RS04890 or (WP_001265438.1 or ECMP0210172_RS04890 or ECMP0210172_RS12525)
   MetaNetX MNXR55978

11. UDP-N-acetylglucosamine acyltransferase (UAGAAT), EC 2.3.1.129
   (R)-3-Hydroxytetradecanoyl-[acyl-carrier protein] + UDP-N-acetyl-alpha-D-glucosamine(2-) ⇌ acyl carrier protein + UDP-3-O-(3-hydroxytetradecanoyl)-N-acetylglucosamine  (cytosol)
   Genes: ECMP0210172_RS02385 or WP_000565966.1
   MetaNetX MNXR38095

12. UDP-N-acetylglucosamine 1-carboxyvinyltransferase (EC 2.5.1.7) (UAGCVT_r)
   Phosphoenolpyruvate + UDP-N-acetyl-alpha-D-glucosamine(2-) ⇌ phosphate + UDP-N-acetyl-3-O-(1-carboxyvinyl)-D-glucosamine  (cytosol)
   Genes: ECMP0210172_RS19325 or WP_000357259.1
   MetaNetX MNXR55980

13. N-Acetylglucosamine-6-Phosphate Deacetylase (AGDC), EC 3.5.1.25
   N-acetyl-D-glucosamine 6-phosphate(2-) + H2O → Acetate + D-Glucosamine 6-phosphate  (cytosol)
   Genes: WP_001411367.1 or WP_000271163.1 or ECMP0210172_RS04445
   Rhea 22939; KEGG R02059; MetaNetX MNXR95528

14. Glucosamine-6-Phosphate Deaminase (G6PDA), EC 3.5.99.6
   D-Glucosamine 6-phosphate + H2O → D-Fructose 6-phosphate + Ammonium  (cytosol)
   Genes: ECMP0210172_RS04450 or ECMP0210172_RS22265 or WP_001425290.1 or WP_001691241.1
   Rhea 12175; KEGG R00765; MetaNetX MNXR99905

15. Glutamine-Fructose-6-Phosphate Transaminase (GF6PTA), EC 2.6.1.16
   D-Fructose 6-phosphate + L-glutamine → D-Glucosamine 6-phosphate + L-glutamate  (cytosol)
   Genes: 1116058.3.4464.peg
   MetaNetX MNXR100107

16. UDPglucosamine 4-epimerase (G4E)
   UDP-glucosamine ⇌ UDP-galactosamine  (cytosol)
   Genes: ECMP0210172_RS04890 or WP_001265438.1 or ECMP0210172_RS12525

17. Hexokinase (D-Glucosamine:ATP) (HEX10), EC 2.7.1.1, 2.7.1.8
   ATP + D-Glucosamine → ADP + D-Glucosamine 6-phosphate + H+  (cytosol)
   Genes: WP_001410542.1 or ECMP0210172_RS13250
   Rhea 10951; KEGG R01961; MetaNetX MNXR100613

Genes: WP_001412351.1, ECMP0210172_RS01360, WP_000090615.1, WP_000224714.1, ECMP0210172_RS19480, WP_001411367.1, WP_000271163.1, ECMP0210172_RS04445, ECMP0210172_RS19470, WP_000209017.1, ECMP0210172_RS19465, WP_001301338.1, ECMP0210172_RS04890, WP_001265438.1, ECMP0210172_RS12525, ECMP0210172_RS04450, ECMP0210172_RS22265, WP_001425290.1, WP_001691241.1, 1116058.3.4464.peg, WP_001410542.1, ECMP0210172_RS13250, ECMP0210172_RS22620, WP_000006625.1, ECMP0210172_RS22615, WP_001411839.1, ECMP0210172_RS02385, WP_000565966.1, ECMP0210172_RS19325, WP_000357259.1, 1116058.3.4465_5_4.peg